Nucleotide metabolism - Burkholderia thailandensis MSMB59
KEGG pathway btv01232
Organism: Burkholderia thailandensis MSMB59 (Prokaryotes > Bacteria > Betaproteobacteria > Burkholderia)
Projected from a reference pathway through KEGG orthologs, so not all of it need apply to this organism.
Only part of this genome's gene assignments is listed here.
Class: Pathway map

Deoxyribonucleotide biosynthesis, ADP/GDP/CDP/UDP => dATP/dGTP/dCTP/dUTP (module M00053, complete in this genome):
Step 1: ADP => dADP. dADP + Thioredoxin disulfide + H2O <=> Thioredoxin + ADP (R02017, EC 1.17.4.1). Catalysed by ribonucleoside-diphosphate reductase alpha chain: BTHA_5155, BTHA_5523, BTHA_941; ribonucleoside-diphosphate reductase beta chain: BTHA_942.
Step 2: dADP <=> dATP. ATP + dADP <=> ADP + dATP (R01137, EC 2.7.4.6). Catalysed by nucleoside-diphosphate kinase: BTHA_2061.
Step 3: New starting compound: GDP => dGDP. dGDP + Thioredoxin disulfide + H2O <=> GDP + Thioredoxin (R02019, EC 1.17.4.1). Catalysed by ribonucleoside-diphosphate reductase alpha chain: BTHA_5155, BTHA_5523, BTHA_941; ribonucleoside-diphosphate reductase beta chain: BTHA_942.
Step 4: dGDP <=> dGTP. ATP + dGDP <=> ADP + dGTP (R01857, EC 2.7.4.6). Catalysed by nucleoside-diphosphate kinase: BTHA_2061.
Step 5: New starting compound: CDP => dCDP. dCDP + Thioredoxin disulfide + H2O <=> Thioredoxin + CDP (R02024, EC 1.17.4.1). Catalysed by ribonucleoside-diphosphate reductase alpha chain: BTHA_5155, BTHA_5523, BTHA_941; ribonucleoside-diphosphate reductase beta chain: BTHA_942.
Step 6: dCDP <=> dCTP. ATP + dCDP <=> ADP + dCTP (R02326, EC 2.7.4.6). Catalysed by nucleoside-diphosphate kinase: BTHA_2061.
Step 7: New starting compound: UDP <=> dUDP. dUDP + Thioredoxin disulfide + H2O <=> Thioredoxin + UDP (R02018, EC 1.17.4.1). Catalysed by ribonucleoside-diphosphate reductase alpha chain: BTHA_5155, BTHA_5523, BTHA_941; ribonucleoside-diphosphate reductase beta chain: BTHA_942.
Step 8: dUDP <=> dUTP. ATP + dUDP <=> ADP + dUTP (R02331, EC 2.7.4.6). Catalysed by nucleoside-diphosphate kinase: BTHA_2061.

Pyrimidine deoxyribonucleotide biosynthesis, UDP => dTTP (module M00938, complete in this genome):
Step 1: UDP <=> dUDP. Reaction R02018 (BTHA_5155, BTHA_5523, BTHA_941, BTHA_942), as in step 7 of module M00053.
Step 2: dUDP <=> dUTP. Reaction R02331 (BTHA_2061), as in step 8 of module M00053.
Step 3: dUTP => dUMP. dUTP + H2O <=> dUMP + Diphosphate (R02100, EC 3.6.1.23). Catalysed by dUTP diphosphatase: dut (BTHA_3153).
Step 4: dUMP => dTMP. dUMP + 5,10-Methylenetetrahydrofolate <=> Dihydrofolate + dTMP (R02101, EC 2.1.1.45). Catalysed by thymidylate synthase: thyA (BTHA_1466), BTHA_3844.
Step 5: dTMP => dTDP. ATP + dTMP <=> ADP + dTDP (R02094, EC 2.7.4.9). Catalysed by dTMP kinase: tmk (BTHA_1987).
Step 6: dTDP <=> dTTP. ATP + dTDP <=> ADP + dTTP (R02093, EC 2.7.4.6). Catalysed by nucleoside-diphosphate kinase: BTHA_2061.

Guanine ribonucleotide biosynthesis, IMP => GDP,GTP (module M00050, complete in this genome):
Step 1: IMP => Xanthosine 5'-phosphate. IMP + NAD+ + H2O <=> Xanthosine 5'-phosphate + NADH + H+ (R01130, EC 1.1.1.205). Catalysed by IMP dehydrogenase: guaB (BTHA_1895).
Step 2: Xanthosine 5'-phosphate => GMP. ATP + Xanthosine 5'-phosphate + Ammonia <=> AMP + Diphosphate + GMP (R01230, EC 6.3.5.2). Catalysed by GMP synthase (glutamine-hydrolysing): guaA (BTHA_1897), BTHA_414. Alternatively: ATP + Xanthosine 5'-phosphate + L-Glutamine + H2O <=> AMP + Diphosphate + GMP + L-Glutamate (R01231, EC 6.3.5.2). Catalysed by GMP synthase (glutamine-hydrolysing): guaA, BTHA_414.
Step 3: GMP <=> GDP. ATP + GMP <=> ADP + GDP (R00332, EC 2.7.4.8). Catalysed by guanylate kinase: gmk (BTHA_1372).
Step 4: GDP <=> GTP. ATP + GDP <=> ADP + GTP (R00330, EC 2.7.4.6). Catalysed by nucleoside-diphosphate kinase: BTHA_2061.

Pyrimidine ribonucleotide biosynthesis, UMP => UDP/UTP,CDP/CTP (module M00052, complete in this genome):
Step 1: UMP <=> UDP. ATP + UMP <=> ADP + UDP (R00158, EC 2.7.4.22). Catalysed by uridylate kinase: pyrH (BTHA_1868).
Step 2: UDP <=> UTP. ATP + UDP <=> ADP + UTP (R00156, EC 2.7.4.6). Catalysed by nucleoside-diphosphate kinase: BTHA_2061.
Step 3: UTP => CTP. ATP + UTP + Ammonia <=> ADP + Orthophosphate + CTP (R00571, EC 6.3.4.2). Catalysed by CTP synthase: pyrG (BTHA_1696). Alternatively: ATP + UTP + L-Glutamine + H2O <=> ADP + Orthophosphate + CTP + L-Glutamate (R00573, EC 6.3.4.2). Catalysed by CTP synthase: pyrG.
Step 4: CTP <=> CDP. ATP + CDP <=> ADP + CTP (R00570, EC 2.7.4.6). Catalysed by nucleoside-diphosphate kinase: BTHA_2061.

Adenine ribonucleotide degradation, AMP => Urate (module M00958, complete in this genome):
Step 1: AMP => IMP. Reaction R00181.
Step 2: IMP => Inosine. IMP + H2O <=> Inosine + Orthophosphate (R01126, EC 3.1.3.5). Catalysed by 5'/3'-nucleotidase: surE (BTHA_2053).
Step 3: From the substrate of step 1: AMP => Adenosine. AMP + H2O <=> Adenosine + Orthophosphate (R00183, EC 3.1.3.5). Catalysed by 5'/3'-nucleotidase: surE.
Step 4: Adenosine => Inosine. Adenosine + H2O <=> Inosine + Ammonia (R01560, EC 3.5.4.4). Catalysed by purine-nucleoside/S-methyl-5'-thioadenosine phosphorylase / adenosine deaminase: BTHA_2084.
Step 5: Inosine <=> Hypoxanthine. Inosine + Orthophosphate <=> Hypoxanthine + alpha-D-Ribose 1-phosphate (R01863, EC 2.4.2.1). Catalysed by purine-nucleoside/S-methyl-5'-thioadenosine phosphorylase / adenosine deaminase: BTHA_2084.
Step 6: Hypoxanthine => Xanthine. Hypoxanthine + NAD+ + H2O <=> Xanthine + NADH + H+ (R01768, EC 1.17.1.4). Catalysed by xanthine dehydrogenase small subunit: xdhA (BTHA_1193); xanthine dehydrogenase large subunit: xdhB (BTHA_1194).
Step 7: Xanthine => Urate. Xanthine + NAD+ + H2O <=> Urate + NADH + H+ (R02103, EC 1.17.1.4). Catalysed by xanthine dehydrogenase small subunit: xdhA; xanthine dehydrogenase large subunit: xdhB.

Adenine ribonucleotide biosynthesis, IMP => ADP,ATP (module M00049, complete in this genome):
Step 1: IMP => N6-(1,2-Dicarboxyethyl)-AMP. GTP + IMP + L-Aspartate <=> GDP + Orthophosphate + N6-(1,2-Dicarboxyethyl)-AMP (R01135, EC 6.3.4.4). Catalysed by adenylosuccinate synthase: purA (BTHA_2075).
Step 2: N6-(1,2-Dicarboxyethyl)-AMP => AMP. N6-(1,2-Dicarboxyethyl)-AMP <=> Fumarate + AMP (R01083, EC 4.3.2.2). Catalysed by adenylosuccinate lyase: purB (BTHA_1005).
Step 3: AMP <=> ADP. ATP + AMP <=> 2 ADP (R00127, EC 2.7.4.3). Catalysed by adenylate kinase: adk (BTHA_3183).
Step 4: ADP <=> ATP. ATP + NDP <=> ADP + Nucleoside triphosphate (R00331, EC 2.7.4.6). Catalysed by nucleoside-diphosphate kinase: BTHA_2061.

Guanine ribonucleotide degradation, GMP => Urate (module M00959, complete in this genome):
Step 1: GMP => Guanosine. GMP + H2O <=> Guanosine + Orthophosphate (R01227, EC 3.1.3.5). Catalysed by 5'/3'-nucleotidase: surE.
Step 2: Guanosine <=> Guanine. Guanosine + Orthophosphate <=> Guanine + alpha-D-Ribose 1-phosphate (R02147, EC 2.4.2.1). Catalysed by purine-nucleoside/S-methyl-5'-thioadenosine phosphorylase / adenosine deaminase: BTHA_2084.
Step 3: Guanine => Xanthine. Guanine + H2O <=> Xanthine + Ammonia (R01676, EC 3.5.4.3). Catalysed by guanine deaminase: guaD (BTHA_1397).
Step 4: Xanthine => Urate. Reaction R02103 (xdhA, xdhB), as in step 7 of module M00958.

Further reactions:
* AMP => Adenine. AMP + H2O <=> Adenine + D-Ribose 5-phosphate (R00182, EC 3.2.2.4). Catalysed by AMP nucleosidase: amn (BTHA_4488).
* Adenine <=> AMP. AMP + Diphosphate <=> Adenine + 5-Phospho-alpha-D-ribose 1-diphosphate (R00190, EC 2.4.2.7). Catalysed by adenine phosphoribosyltransferase: apt (BTHA_3490).
* Adenine => Hypoxanthine. Adenine + H2O <=> Hypoxanthine + Ammonia (R01244, EC 3.5.4.2). Catalysed by adenine deaminase: add (BTHA_1399).
* Hypoxanthine => IMP. IMP + Diphosphate <=> Hypoxanthine + 5-Phospho-alpha-D-ribose 1-diphosphate (R01132, EC 2.4.2.8). Catalysed by hypoxanthine phosphoribosyltransferase: BTHA_936.
* dGTP => Deoxyguanosine. dGTP + H2O <=> Deoxyguanosine + Triphosphate (R01856, EC 3.1.5.1). Catalysed by dGTPase: dgt (BTHA_723).
* dGMP => Deoxyguanosine. dGMP + H2O <=> Deoxyguanosine + Orthophosphate (R01968, EC 3.1.3.5). Catalysed by 5'/3'-nucleotidase: surE.
* Guanine => GMP. GMP + Diphosphate <=> Guanine + 5-Phospho-alpha-D-ribose 1-diphosphate (R01229, EC 2.4.2.8). Catalysed by hypoxanthine phosphoribosyltransferase: BTHA_936.
* dGMP <=> dGDP. ATP + dGMP <=> ADP + dGDP (R02090, EC 2.7.4.8). Catalysed by guanylate kinase: gmk.
* Cytosine => Uracil. Cytosine + H2O <=> Uracil + Ammonia (R00974, EC 3.5.4.1). Catalysed by cytosine/creatinine deaminase: BTHA_3555.
* Uracil => UMP. UMP + Diphosphate <=> Uracil + 5-Phospho-alpha-D-ribose 1-diphosphate (R00966, EC 2.4.2.9). Catalysed by uracil phosphoribosyltransferase: upp (BTHA_2897); pyrimidine operon attenuation protein / uracil phosphoribosyltransferase: BTHA_1230.
* UMP => Uridine. UMP + H2O <=> Uridine + Orthophosphate (R00963, EC 3.1.3.5). Catalysed by 5'/3'-nucleotidase: surE.
* CMP => Cytidine. CMP + H2O <=> Cytidine + Orthophosphate (R00511, EC 3.1.3.5). Catalysed by 5'/3'-nucleotidase: surE.
* CMP <=> CDP. ATP + CMP <=> ADP + CDP (R00512, EC 2.7.4.25). Catalysed by CMP/dCMP kinase: cmk (BTHA_1423).
* Cytidine => Uridine. Cytidine + H2O <=> Uridine + Ammonia (R01878, EC 3.5.4.5). Catalysed by cytidine deaminase: cdd (BTHA_4676).
* dUMP => dUDP. ATP + dUMP <=> ADP + dUDP (R02098, EC 2.7.4.9). Catalysed by dTMP kinase: tmk.
* dUMP => Deoxyuridine. dUMP + H2O <=> Deoxyuridine + Orthophosphate (R02102, EC 3.1.3.5). Catalysed by 5'/3'-nucleotidase: surE.
* dCMP => Deoxycytidine. dCMP + H2O <=> Deoxycytidine + Orthophosphate (R01664, EC 3.1.3.5). Catalysed by 5'/3'-nucleotidase: surE.
* dCMP <=> dCDP. ATP + dCMP <=> ADP + dCDP (R01665, EC 2.7.4.25). Catalysed by CMP/dCMP kinase: cmk.
* Deoxycytidine => Deoxyuridine. Deoxycytidine + H2O <=> Deoxyuridine + Ammonia (R02485, EC 3.5.4.5). Catalysed by cytidine deaminase: cdd.
* dCTP => dUTP. dCTP + H2O <=> dUTP + Ammonia (R02325, EC 3.5.4.13). Catalysed by dCTP deaminase: dcd (BTHA_3049).
* dTMP => Thymidine. dTMP + H2O <=> Thymidine + Orthophosphate (R01569, EC 3.1.3.5). Catalysed by 5'/3'-nucleotidase: surE.
* Thymidine <=> Thymine. Thymidine + Orthophosphate <=> Thymine + 2-Deoxy-D-ribose 1-phosphate (R01570, EC 2.4.2.4). Catalysed by thymidine phosphorylase: deoA (BTHA_4677).
* dTTP => dTMP. dTTP + H2O <=> dTMP + Diphosphate (R11323, EC 3.6.1.-). Catalysed by nucleoside triphosphate pyrophosphatase: maf (BTHA_2904).
* Adenosine <=> AMP. ATP + Adenosine <=> ADP + AMP (R00185, EC 2.7.1.20). Catalysed by adenosine kinase: BTHA_945.
* Adenosine <=> Adenine. Adenosine + Orthophosphate <=> Adenine + alpha-D-Ribose 1-phosphate (R01561, EC 2.4.2.1). Catalysed by purine-nucleoside/S-methyl-5'-thioadenosine phosphorylase / adenosine deaminase: BTHA_2084.
* Xanthine => Xanthosine 5'-phosphate. Xanthosine 5'-phosphate + Diphosphate <=> Xanthine + 5-Phospho-alpha-D-ribose 1-diphosphate (R02142, EC 2.4.2.8). Catalysed by hypoxanthine phosphoribosyltransferase: BTHA_936.
* Xanthosine 5'-phosphate => Xanthosine. Xanthosine 5'-phosphate + H2O <=> Xanthosine + Orthophosphate (R02719, EC 3.1.3.5). Catalysed by 5'/3'-nucleotidase: surE.
* ATP => dATP. ATP + Formate <=> dATP + CO2 + H2O (R11634, EC 1.1.98.6). Catalysed by ribonucleoside-triphosphate reductase (formate): nrdD (BTHA_1605).
* GTP => dGTP. GTP + Formate <=> dGTP + CO2 + H2O (R11633, EC 1.1.98.6). Catalysed by ribonucleoside-triphosphate reductase (formate): nrdD.
* UTP => UMP. UTP + H2O <=> UMP + Diphosphate (R00662, EC 3.6.1.-). Catalysed by nucleoside triphosphate pyrophosphatase: maf.
* UTP => dUTP. UTP + Formate <=> dUTP + CO2 + H2O (R11635, EC 1.1.98.6). Catalysed by ribonucleoside-triphosphate reductase (formate): nrdD.
* CTP => CMP. CTP + H2O <=> CMP + Diphosphate (R00515, EC 3.6.1.-). Catalysed by nucleoside triphosphate pyrophosphatase: maf.
* CTP => dCTP. CTP + Formate <=> dCTP + CO2 + H2O (R11636, EC 1.1.98.6). Catalysed by ribonucleoside-triphosphate reductase (formate): nrdD.
* XTP => Xanthosine 5'-phosphate. XTP + H2O <=> Xanthosine 5'-phosphate + Diphosphate (R02720, EC 3.6.1.66). Catalysed by XTP/dITP diphosphohydrolase: rdgB (BTHA_1369).
* dIDP <=> dITP. ATP + dIDP <=> ADP + dITP (R03530, EC 2.7.4.6). Catalysed by nucleoside-diphosphate kinase: BTHA_2061.
* dITP => 2'-Deoxyinosine 5'-phosphate. dITP + H2O <=> 2'-Deoxyinosine 5'-phosphate + Diphosphate (R03531, EC 3.6.1.66). Catalysed by XTP/dITP diphosphohydrolase: rdgB.
* 2'-Deoxyinosine 5'-phosphate => Deoxyinosine. 2'-Deoxyinosine 5'-phosphate + H2O <=> Deoxyinosine + Orthophosphate (R12958, EC 3.1.3.5). Catalysed by 5'/3'-nucleotidase: surE.
* IDP <=> ITP. ATP + IDP <=> ADP + ITP (R00722, EC 2.7.4.6). Catalysed by nucleoside-diphosphate kinase: BTHA_2061.
* dAMP <=> dADP. ATP + dAMP <=> ADP + dADP (R01547, EC 2.7.4.3). Catalysed by adenylate kinase: adk.
* dAMP => Deoxyadenosine. dAMP + H2O <=> Deoxyadenosine + Orthophosphate (R02088, EC 3.1.3.5). Catalysed by 5'/3'-nucleotidase: surE.

Modules complete in this genome:
* Adenine ribonucleotide biosynthesis, IMP => ADP,ATP (M00049)
* Guanine ribonucleotide biosynthesis, IMP => GDP,GTP (M00050)
* Pyrimidine ribonucleotide biosynthesis, UMP => UDP/UTP,CDP/CTP (M00052)
* Deoxyribonucleotide biosynthesis, ADP/GDP/CDP/UDP => dATP/dGTP/dCTP/dUTP (M00053)
* Pyrimidine deoxyribonucleotide biosynthesis, UDP => dTTP (M00938)
* Guanine ribonucleotide degradation, GMP => Urate (M00959)
* Adenine ribonucleotide degradation, AMP => Urate (M00958)
